2702.424 (emmamglass/bacterialvaginosis_interactions): Riboflavin metabolism
Organism: Gardnerella vaginalis
4 reactions and 3 genes.
The model file names no subsystems; reactions are grouped by the subsystem or pathway that their identifiers have in BiGG, VMH, KEGG or MetaCyc, so a group may be only a fragment of its pathway.
Identifiers like sbr:SY1_23010 are KEGG genes, often of other species, which seem to stand in for this genome's matching genes.

1. ATP:riboflavin 5'-phosphotransferase, EC 2.7.1.26
   Riboflavin + ATP <-> FMN + ADP  (cytosol)
   Genes: sbr:SY1_23010 or gva:HMPREF0424_0288

2. ATP:FMN adenylyltransferase, EC 2.7.7.2
   ATP + FMN -> FAD + PPi  (cytosol)
   Genes: sbr:SY1_23010 or gva:HMPREF0424_0288

3. 5-amino-6-(5-phosphoribitylamino)uracil phosphatase, EC 3.1.3.-, 3.1.3.104
   5-Amino-6--5-phosphoribitylaminouracil + H2O -> 4--1-D-Ribitylamino-5-aminouracil + Phosphate  (cytosol)
   Genes: vhl:BME96_04585

4. FAD nucleotidohydrolase, EC 3.6.1.18, 3.6.1.9
   FAD + H2O -> FMN + AMP + 2 H+  (cytosol)